photorespiration II in an organism or community that the file does not name
Subsystem of MAGs_co_1157 (ParkinsonLab/ChickenGIT_modeling), a genome-scale metabolic model of an organism or community that the file does not name. It holds 6 reactions and 5 genes.

1. Glycolate:NAD+ oxidoreductase, EC 1.1.1.29
   NAD + Glycolate → H+ + Glyoxalate + NADH  (cytosol)

2. L-Serine:glyoxylate aminotransferase, EC 2.6.1.45
   Glyoxalate + L-Serine ⇌ Glycine + Hydroxypyruvate  (cytosol)
   Genes: MAGs_co_1157_fna2_48222_47137

3. 5,10-Methylenetetrahydrofolate:glycine hydroxymethyltransferase, EC 2.1.2.1
   H2O + Glycine + 5-10-Methylenetetrahydrofolate ⇌ L-Serine + Tetrahydrofolate  (cytosol)
   Genes: MAGs_co_1157_fna1_55969_54728

4. 5,10-methylenetetrahydromethanopterin:glycine hydroxymethyltransferase, EC 2.1.2.1
   L-Serine + H4MPT → H2O + Glycine + 5,10-Methylenetetrahydromethanopterin  (cytosol)
   Genes: MAGs_co_1157_fna1_55969_54728 Closed in the default model.

5. D-Glycerate:NAD+ 2-oxidoreductase, EC 1.1.1.29
   NAD + Glycerate ⇌ H+ + NADH + Hydroxypyruvate  (cytosol)
   Genes: MAGs_co_1157_fna1_142507_144081

6. 2-Phospho-D-glycerate 2,3-phosphomutase, EC 5.4.2.12
   2-Phospho-D-glycerate ⇌ 3-Phosphoglycerate  (cytosol)
   Genes: MAGs_co_1157_fna4_33961_35172 or MAGs_co_1157_fna8_69104_67989